One subsystem of SRR9275158.asm1 (Gibbons-Lab/2021_microbiome_course_data), a genome-scale metabolic model of an organism or community that the file does not name: 54 reactions and 10 genes.
The model file names no subsystems; reactions are grouped by the subsystem or pathway that their identifiers have in BiGG, VMH, KEGG or MetaCyc, so a group may be only a fragment of its pathway.

- 2,5-diketo-D-gluconate [extracellular space] ⇌ 2,5-diketo-D-gluconate [periplasm]. 2 5 diketo D gluconate transport via diffusion  extracellular to periplasm, no gene assigned.
- 2-Dehydro-D-gluconate [extracellular space] ⇌ 2-Dehydro-D-gluconate [periplasm]. Ketogluconate transport via diffusion  extracellular to periplasm, no gene assigned.
- 3-Methylbutanoic acid [extracellular space] ⇌ 3-Methylbutanoic acid [periplasm]. 3-methylbutanoic acid transport via diffusion (extracellular to periplasm), encoded by k141_137_3 or k141_170_1.
- 4-Hydroxybenzaldehyde [extracellular space] ⇌ 4-Hydroxybenzaldehyde [periplasm]. 4-hydroxybenzaldehyde transport via diffusion (extracellular to periplasm), encoded by k141_137_3 or k141_170_1.
- 4-Hydroxybenzoate [extracellular space] ⇌ 4-Hydroxybenzoate [periplasm]. 4-Hydroxybenzoate transport (extracellular), encoded by k141_137_3 or k141_170_1.
- 4 Oxopentanoate [extracellular space] ⇌ 4 Oxopentanoate [periplasm]. 4 Oxopentanoate transport via diffusion, no gene assigned.
- Ampicillin [extracellular space] ⇌ Ampicillin [periplasm]. Ampicilin transport  extracellular, no gene assigned.
- Arsenate [extracellular space] ⇌ Arsenate [periplasm]. Arsenate transporter (extracellular to periplasm), encoded by k141_137_3 or k141_170_1.
- Benzoate [extracellular space] ⇌ Benzoate [periplasm]. Benzoate transport via diffusion (extracellular to periplasm), encoded by k141_137_3 or k141_170_1.
- L-Carnosine [extracellular space] ⇌ L-Carnosine [periplasm]. L Carnosine transport via diffusion  extracellular to periplasm, no gene assigned.
- Chloramphenicol [periplasm] + H+ [periplasm] → Chloramphenicol [extracellular space] + H+ [cytosol]. Chloramphenicol transport via TolC system, encoded by k141_118_84 or (k141_137_104 and k141_69_58) or (k141_137_104 and k141_88_90) or (k141_137_104 and k141_69_57 and k141_69_58).
- Carbon monoxide [extracellular space] ⇌ Carbon monoxide [periplasm]. Co transport via diffusion (extracellular to periplasm), spontaneous (no gene).
- Chromate [extracellular space] ⇌ Chromate [periplasm]. Cromate transport via diffusion (extracellular to periplasm), encoded by k141_137_3 or k141_170_1.
- Deoxyadenosine [extracellular space] ⇌ Deoxyadenosine [periplasm]. Deoxyadenosine transport via diffusion (extracellular to periplasm), no gene assigned.
- Deoxycytidine [extracellular space] ⇌ Deoxycytidine [periplasm]. Deoxycytidine transport via diffusion (extracellular to periplasm), no gene assigned.
- Doxorubicin [periplasm] + H+ [periplasm] → Doxorubicin [extracellular space] + H+ [cytosol]. Doxorubicin transport via TolC system, encoded by (k141_137_104 and k141_69_58) or (k141_137_104 and k141_88_90).
- Deoxyuridine [extracellular space] ⇌ Deoxyuridine [periplasm]. Deoxyuridine transport via diffusion (extracellular to periplasm), no gene assigned.
- Fe(III)dicitrate [extracellular space] + H+ [periplasm] → Fe(III)dicitrate [periplasm] + H+ [cytosol]. Ferric-dicitrate transport via ton system (extracellular), encoded by k141_167_10.
- Fe-enterobactin [extracellular space] + H+ [periplasm] → Fe-enterobactin [periplasm] + H+ [cytosol]. Fe-enterobactin transport via ton system (extracellular), encoded by k141_7_7.
- Fusidic acid [periplasm] + H+ [periplasm] → Fusidic acid [extracellular space] + H+ [cytosol]. Fusidic acid transport via TolC system, encoded by (k141_137_104 and k141_69_58) or (k141_137_104 and k141_88_90).
- Guanine [extracellular space] ⇌ Guanine [periplasm]. Guanine transport via diffusion (extracellular to periplasm), encoded by k141_137_3 or k141_170_1.
- Heptanoate [extracellular space] → Heptanoate [periplasm]. Heptanoate transport via diffusion  extracellular to periplasm, no gene assigned.
- Isobutyrate [extracellular space] ⇌ Isobutyrate [periplasm]. Isobutyrate transport via diffusion (extracellular to periplasm), encoded by k141_137_3 or k141_170_1.
- Indole 3 acetate [periplasm] ⇌ Indole 3 acetate [extracellular space]. Indole 3 acetate transport  exterior, no gene assigned.
- Inosine [extracellular space] ⇌ Inosine [periplasm]. Inosine transport via diffusion (extracellular to periplasm), no gene assigned.
- Maltose [extracellular space] → Maltose [periplasm]. MaltoseMaltotriose transport via diffusion (extracellular to periplasm) irreversible, no gene assigned.
- 1-O-methyl-Beta-D-glucuronate [extracellular space] ⇌ 1-O-methyl-Beta-D-glucuronate [periplasm]. 1-O-methyl-Beta-D-glucuronate via diffusion (extracellular), no gene assigned.
- M-Xylene [extracellular space] ⇌ M-Xylene [periplasm]. M xylene  outer membrane porin transport, no gene assigned.
- Nitrogen [extracellular space] ⇌ Nitrogen [periplasm]. Nitrogen exchange, diffusion (extra-organism to periplasm), encoded by k141_137_3 or k141_170_1.
- Oxalate [extracellular space] ⇌ Oxalate [periplasm]. Oxalate:Formate antiporter (extracellular to periplasm), encoded by k141_137_3 or k141_170_1.
- Phenylethyl alcohol [extracellular space] ⇌ Phenylethyl alcohol [periplasm]. Phenylethanol transport difusion, no gene assigned.
- 7 Phenylheptanoic acid [extracellular space] → 7 Phenylheptanoic acid [periplasm]. 7 Phenylheptanoic acid transport via diffusion  extracellular to periplasm, no gene assigned.
- 6 Phenylhexanoic acid [extracellular space] → 6 Phenylhexanoic acid [periplasm]. 6 Phenylhexanoic transport via diffusion  extracellular to periplasm, no gene assigned.
- 8 Phenyloctanoic acid [extracellular space] → 8 Phenyloctanoic acid [periplasm]. 8 Phenyloctanoic acid transport via diffusion  extracellular to periplasm, no gene assigned.
- 5 phenylvaleric acid [extracellular space] → 5 phenylvaleric acid [periplasm]. 5 Phenylvaleric acid transport via diffusion  extracellular to periplasm, no gene assigned.
- 1-Propanol [extracellular space] ⇌ 1-Propanol [periplasm]. Propanol transport via diffusion (extracellular to periplasm), encoded by k141_137_3 or k141_170_1.
- Pentanoate [extracellular space] ⇌ Pentanoate [periplasm]. Pentanoate transport via diffusion (extracellular to periplasm), encoded by k141_137_3 or k141_170_1.
- P-methyltoluene [extracellular space] ⇌ P-methyltoluene [periplasm]. P xylene  outer membrane porin transport, no gene assigned.
- 3 Hydroxypentanoic acid [periplasm] ⇌ 3 Hydroxypentanoic acid [extracellular space]. R 3 Hydroxy acid transport diffusion C50  extracellular to periplasm, no gene assigned.
- 3 hydroxyheptanoic acid [periplasm] ⇌ 3 hydroxyheptanoic acid [extracellular space]. R 3 Hydroxy acid transport diffusion C70  extracellular to periplasm, no gene assigned.
- 3 Hydroxy 5 phenylpentanoic acic [periplasm] ⇌ 3 Hydroxy 5 phenylpentanoic acic [extracellular space]. R 3 Hydroxyphenyl acid transport diffusion C50  extracellularperiplasm, no gene assigned.
- 3 Hydroxy 6 phenylhexanoic acid [periplasm] ⇌ 3 Hydroxy 6 phenylhexanoic acid [extracellular space]. R 3 Hydroxyphenyl acid transport diffusion C60  extracellularperiplasm, no gene assigned.
- 3 Hydroxy 7 phenylheptanoic acid [periplasm] ⇌ 3 Hydroxy 7 phenylheptanoic acid [extracellular space]. R 3 Hydroxyphenyl acid transport diffusion C70  extracellularperiplasm, no gene assigned.
- 3 Hydroxy 8 phenyloctanoic acid [periplasm] ⇌ 3 Hydroxy 8 phenyloctanoic acid [extracellular space]. R 3 Hydroxyphenyl acid transport diffusion C80  extracellularperiplasm, no gene assigned.
- H+ [periplasm] + Salmochelin-S4-Fe-III [extracellular space] → H+ [cytosol] + Salmochelin-S4-Fe-III [periplasm]. Salmochelin S4 Fe III transport via ton system extracellular, encoded by k141_137_10 or k141_7_7.
- H+ [periplasm] + Siroheme [extracellular space] → H+ [cytosol] + Siroheme [periplasm]. Siroheme ton dependend transport system  extracellular to periplasm, encoded by k141_167_10.
- 2 4 6 Trinitrotoluene [extracellular space] → 2 4 6 Trinitrotoluene [periplasm]. Trinitrotoluene transport via diffusion  extracellular to periplasm  irreversible, no gene assigned.
- Toluene [extracellular space] ⇌ Toluene [periplasm]. Toluene  outer membrane porin transport, encoded by k141_137_3 or k141_170_1.
- H+ [periplasm] + Tetracycline [periplasm] → H+ [cytosol] + Tetracycline [extracellular space]. Tetracycline transport via TolC system, encoded by k141_118_84 or (k141_137_104 and k141_69_58) or (k141_137_104 and k141_88_90) or (k141_137_104 and k141_69_57 and k141_69_58).
- Uridine [extracellular space] ⇌ Uridine [periplasm]. Uridine transport via diffusion (extracellular to periplasm), no gene assigned.
- Novobiocin [extracellular space] ⇌ Novobiocin [periplasm]. Novobiocin transport via diffusion (extracellular to periplasm), spontaneous (no gene).
- H+ [periplasm] + Novobiocin [periplasm] → H+ [cytosol] + Novobiocin [extracellular space]. Novobiocin transport via TolC system, encoded by (k141_137_104 and k141_69_58) or (k141_137_104 and k141_88_90).
- Protoheme [periplasm] → Protoheme [extracellular space]. Protoheme transport irreversible out via diffusion (periplasm to extracellular), no gene assigned.
- H+ [periplasm] + Protoheme [extracellular space] → H+ [cytosol] + Protoheme [periplasm]. Heme ton dependend transport system  extracellular to periplasm, encoded by k141_167_10.

Genes: k141_137_3, k141_170_1, k141_118_84, k141_137_104, k141_69_58, k141_88_90, k141_69_57, k141_167_10, k141_7_7, k141_137_10

Subsystem: Transport, Outer Membrane